# Mycolic acid biosynthesis - Chlamydia trachomatis D-EC
KEGG pathway ctd00074
Organism: Chlamydia trachomatis D-EC (Prokaryotes > Bacteria > Chlamydiota > Chlamydia)
Projected from a reference pathway through KEGG orthologs, so not all of it need apply to this organism.
Class: Metabolism > Lipid metabolism

## Reactions
Malonyl-CoA + Acyl-carrier protein => Malonyl-[acyl-carrier protein]. Malonyl-CoA + Acyl-carrier protein <=> CoA + Malonyl-[acyl-carrier protein] (R01626, EC 2.3.1.39). Catalysed by [acyl-carrier-protein] S-malonyltransferase: fabD (CTDEC_0238).
Apo-[acyl-carrier protein] => Acyl-carrier protein. CoA + Apo-[acyl-carrier protein] <=> Adenosine 3',5'-bisphosphate + Acyl-carrier protein (R01625, EC 2.7.8.7). Catalysed by holo-[acyl-carrier protein] synthase: acpS (CTDEC_0100).

## Other genes on the map
acpP (CTDEC_0236): Acyl carrier protein [K02078]
